Cardiolipin Biosynthesis CL(11:0/i-20:0/i-20:0/25:0) (SMP0188838)

Organism: Homo sapiens
Category: Metabolite Pathway / Metabolic

Summary:
Cardiolipin (CL) is an important component of the inner mitochondrial membrane where it constitutes about 20% of the total lipid composition. It is essential for the optimal function of numerous enzymes that are involved in mitochondrial energy metabolism (Wikipedia). Cardiolipin biosynthesis occurs mainly in the mitochondria, but there also exists an alternative synthesis route for CDP-diacylglycerol that takes place in the endoplasmic reticulum. This second route may supplement this pathway. All membrane-localized enzymes are coloured dark green in the image. First, dihydroxyacetone phosphate (or glycerone phosphate) from glycolysis is used by the cytosolic enzyme glycerol-3-phosphate dehydrogenase [NAD(+)] to synthesize sn-glycerol 3-phosphate. Second, the mitochondrial outer membrane enzyme glycerol-3-phosphate acyltransferase esterifies an acyl-group to the sn-1 position of sn-glycerol 3-phosphate to form 1-acyl-sn-glycerol 3-phosphate (lysophosphatidic acid or LPA). Third, the enzyme 1-acyl-sn-glycerol-3-phosphate acyltransferase converts LPA into phosphatidic acid (PA or 1,2-diacyl-sn-glycerol 3-phosphate) by esterifying an acyl-group to the sn-2 position of the glycerol backbone. PA is then transferred to the inner mitochondrial membrane to continue cardiolipin synthesis. Fourth, magnesium-dependent phosphatidate cytidylyltransferase catalyzes the conversion of PA into CDP-diacylglycerol. Fifth, CDP-diacylglycerol--glycerol-3-phosphate 3-phosphatidyltransferase synthesizes phosphatidylglycerophosphate (PGP). Sixth, phosphatidylglycerophosphatase and protein-tyrosine phosphatase dephosphorylates PGP to form phosphatidylglycerol (PG). Last, cardiolipin synthase catalyzes the synthesis of cardiolipin by transferring a phosphatidyl group from a second CDP-diacylglycerol to PG. It requires a divalent metal cation cofactor.

References:
PMID 16678169, PMID 21173190, PMID 22409430, PMID 18238778, PMID 16460752, PMID 24549054, PMID 7772607, PMID 14702039, PMID 17974005